A KEGG organism pathway
Organism: Synechococcus sp. WH 8101 (Prokaryotes > Bacteria > Cyanobacteriota > Synechococcus)
Genes are placed on KEGG's reference pathway by orthology. The organism may not use every step.
Only part of this genome's gene assignments is listed here.

[Reactions]
Pyruvate => (S)-2-Acetolactate. (S)-2-Acetolactate + CO2 <=> 2 Pyruvate (R00226, EC 2.2.1.6). Catalysed by acetolactate synthase I/III small subunit: SynWH8101_0831.

The pathway described above: Pantothenate and CoA biosynthesis - Synechococcus sp. WH 8101
KEGG pathway synu00770
Class: Metabolism > Metabolism of cofactors and vitamins

[Modules complete in this genome]
Valine/isoleucine biosynthesis, pyruvate => valine / 2-oxobutanoate => isoleucine (M00019)
